Lactobacillus parabuchneri strain FAM23169 (Tjmoutinho/Lactobacillus): Galactose metabolism
Organism: Lentilactobacillus parabuchneri
16 reactions and 15 genes.
The model file names no subsystems; reactions are grouped by the subsystem or pathway that their identifiers have in BiGG, VMH, KEGG or MetaCyc, so a group may be only a fragment of its pathway.

1. D-Galactonate hydro-lyase, EC 4.2.1.6
   D-Galactonate → H2O + 2-Dehydro-3-deoxy-D-galactonate  (cytosol)
   Genes: 152331_._28_._peg_._846 or 152331_._28_._peg_._846

2. ATP:2-dehydro-3-deoxy-galactonokinase, EC 2.7.1.178, 2.7.1.58
   ATP + 2-Dehydro-3-deoxy-D-galactonate ⇌ ADP + H+ + 2-Dehydro-3-deoxy-D-galactonate 6-phosphate  (cytosol)
   Genes: 152331_._28_._peg_._845

3. UDPglucose 4-epimerase, EC 5.1.3.2
   UDP-glucose ⇌ UDP-galactose  (cytosol)
   Genes: 152331_._28_._peg_._1909

4. UTP:alpha-D-galactose-1-phosphate uridylyltransferase, EC 2.7.7.10
   UTP + D-Galactose 1-phosphate ⇌ PPi + UDP-galactose  (cytosol)
   Genes: 152331_._28_._peg_._1910 or 152331_._28_._peg_._63

5. D-Galactose 6-phosphate ketol-isomerase, EC 5.3.1.26
   6-Phospho-D-galactose ⇌ D-Tagatose 6-phosphate  (cytosol)
   Genes: 152331_._28_._peg_._1232

6. UTP:D-Tagatose 6-phosphate 1-phosphotransferase, EC 2.7.1.11
   UTP + D-Tagatose 6-phosphate ⇌ UDP + H+ + D-Tagatose 1,6-biphosphate  (cytosol)
   Genes: 152331_._28_._peg_._1612 or 152331_._28_._peg_._2035

7. CTP:D-Tagatose 6-phosphate 1-phosphotransferase, EC 2.7.1.11
   CTP + D-Tagatose 6-phosphate ⇌ H+ + CDP + D-Tagatose 1,6-biphosphate  (cytosol)
   Genes: 152331_._28_._peg_._1612 or 152331_._28_._peg_._2035

8. ATP:D-tagatose-6-phosphate 1-phosphotransferase, EC 2.7.1.11, 2.7.1.144, 2.7.1.56
   ATP + D-Tagatose 6-phosphate ⇌ ADP + H+ + D-Tagatose 1,6-biphosphate  (cytosol)
   Genes: (152331_._28_._peg_._1612 or 152331_._28_._peg_._2035) or (152331_._28_._peg_._1908 or 152331_._28_._peg_._2555)

9. ITP:D-Tagatose 6-phosphate 1-phosphotransferase, EC 2.7.1.11
   ITP + D-Tagatose 6-phosphate ⇌ H+ + IDP + D-Tagatose 1,6-biphosphate  (cytosol)
   Genes: 152331_._28_._peg_._1612 or 152331_._28_._peg_._2035

10. D-tagatose 1,6-bisphosphate D-glyceraldehyde-3-phosphate-lyase (glycerone-phosphate-forming), EC 4.1.2.40
   D-Tagatose 1,6-biphosphate ⇌ Glycerone-phosphate + Glyceraldehyde3-phosphate  (cytosol)
   Genes: 152331_._28_._peg_._1611

11. a-galactosidase (stachyose), EC 3.2.1.22
   H2O + Stachyose → Galactose + Melitose  (cytosol)
   Genes: 152331_._28_._peg_._2558 or 152331_._28_._peg_._2559 or 152331_._28_._peg_._663

12. melibiose galactohydrolase, EC 3.2.1.22
   H2O + Melibiose ⇌ D-Glucose + Galactose  (cytosol)
   Genes: 152331_._28_._peg_._2558 or 152331_._28_._peg_._2559 or 152331_._28_._peg_._663

13. ATP:D-galactose 1-phosphotransferase, EC 2.7.1.6
   ATP + Galactose ⇌ ADP + H+ + D-Galactose 1-phosphate  (cytosol)
   Genes: 152331_._28_._peg_._1908 or 152331_._28_._peg_._2555

14. Raffinose galactohydrolase, EC 3.2.1.22
   H2O + Melitose → Sucrose + Galactose  (cytosol)
   Genes: 152331_._28_._peg_._2558 or 152331_._28_._peg_._2559 or 152331_._28_._peg_._663

15. sucrose glucohydrolase, EC 3.2.1.10, 3.2.1.20, 3.2.1.48
   H2O + Sucrose → D-Glucose + D-Fructose  (cytosol)
   Genes: 152331_._28_._peg_._1523

16. rxn03838, EC 3.2.1.22
   H2O + Manninotriose → Galactose + Melibiose  (cytosol)
   Genes: 152331_._28_._peg_._2558 or 152331_._28_._peg_._2559 or 152331_._28_._peg_._663

Genes: 152331_._28_._peg_._1612, 152331_._28_._peg_._2035, 152331_._28_._peg_._1908, 152331_._28_._peg_._2555, 152331_._28_._peg_._846, 152331_._28_._peg_._1909, 152331_._28_._peg_._845, 152331_._28_._peg_._1611, 152331_._28_._peg_._1523, 152331_._28_._peg_._1232, 152331_._28_._peg_._2558, 152331_._28_._peg_._2559, 152331_._28_._peg_._663, 152331_._28_._peg_._1910, 152331_._28_._peg_._63